One subsystem of Model Exported from COBRA Toolbox (hongzhonglu/yeast_GEM_multi_omics_analysis), a genome-scale metabolic model of Saccharomyces cerevisiae S288C: 24 reactions and 14 genes.

reaction | equation | compartment | EC | gene rule | PMID
adenosylmethionine decarboxylase | H+ + S-adenosyl-L-methionine => carbon dioxide + S-adenosylmethioninamine | cytoplasm | - | SPE2 | -
spermidine synthase | putrescine + S-adenosylmethioninamine => 5'-S-methyl-5'-thioadenosine + H+ + spermidine | cytoplasm | - | SPE3 | -
deoxyhypusine synthase, cytosolic/mitochondrial | H2O + spermidine + ubiquinone-6 => 4-aminobutanal + trimethylenediamine + ubiquinol-6 | cytoplasm | - | DYS1 | -
4-Aminobutyraldehyde:NAD+ oxidoreductase | 4-aminobutanal + H2O + NADP(+) <=> gamma-aminobutyrate + 2 H+ + NADPH | cytoplasm | - | HFD1 | -
4-aminobutanal:NAD+ 1-oxidoreductase; 4-aminobutyraldehyde:NAD+ oxidoreductase | 4-aminobutanal + H2O + NAD => gamma-aminobutyrate + 2 H+ + NADH | cytoplasm | - | HFD1 | -
spermine synthase | S-adenosylmethioninamine + spermidine => 5'-S-methyl-5'-thioadenosine + H+ + spermine | cytoplasm | - | SPE4 | -
poylamine oxidase | H2O + oxygen + spermine => 3-aminopropanal + hydrogen peroxide + spermidine | cytoplasm | - | FMS1 | -
spermidine acetyltransferase | acetyl-CoA + spermidine => coenzyme A + H+ + N(1)-acetylspermidine | cytoplasm | - | - | -
diamine transaminase | acetyl-CoA + spermine => coenzyme A + H+ + N(1)-acetylspermine | cytoplasm | - | PAA1 | -
Aminobutyraldehyde dehydrogenase | 4-aminobutanal + H2O + NAD => gamma-aminobutyrate + 2 H+ + NADH | cytoplasm | - | ALD4 | -
L-erythro-4-hydroxyglutamate:2-oxoglutarate aminotransferase | 2-oxoglutarate + erythro-4-hydroxy-L-glutamic acid => 4-hydroxy-2-oxoglutarate + L-glutamate | cytoplasm | - | AAT2 | -
glutamate 5-kinase | ATP + L-glutamate => ADP + L-gamma-glutamyl phosphate | cytoplasm | - | PRO1 | -
glutamate-5-semialdehyde dehydrogenase | H+ + L-gamma-glutamyl phosphate + NADPH => L-glutamic 5-semialdehyde + NADP(+) + phosphate | cytoplasm | - | PRO2 | -
L-glutamate 5-semialdehyde dehydratase | L-glutamic 5-semialdehyde <=> 1-pyrroline-5-carboxylate + H+ + H2O | cytoplasm | - | - | -
pyrroline-5-carboxylate reductase | 1-pyrroline-5-carboxylate + 2 H+ + NADPH => L-proline + NADP(+) | cytoplasm | - | PRO3 | -
L-erythro-4-hydroxyglutamate:2-oxoglutarate aminotransferase | 2-oxoglutarate + erythro-4-hydroxy-L-glutamic acid => 4-hydroxy-2-oxoglutarate + L-glutamate | cytoplasm | - | AAT2 | -
ornithine decarboxylase | H+ + ornithine => carbon dioxide + putrescine | cytoplasm | - | SPE1 | -
ornithine transaminase | 2-oxoglutarate + ornithine => L-glutamate + L-glutamic 5-semialdehyde | cytoplasm | - | CAR2 | -
L-1-pyrroline-3-hydroxy-5-carboxylate spontaneous conversion to L-4-hydroxyglutamate semialdehyde | 1-pyrroline-3-hydroxy-5-carboxylic acid + H+ + H2O => L-4-hydroxyglutamic semialdehyde | cytoplasm | - | - | -
N4-Acetylaminobutanal:NAD+ oxidoreductase | H2O + NAD + N4-Acetylaminobutanal <=> 2 H+ + NADH + 4-Acetamidobutanoate | cytoplasm | - | HFD1 | -
R07420 | N-phosphocreatine => phosphate + creatinine | cytoplasm | - | - | -
ATP:L-arginine Nomega-phosphotransferase | ADP + H+ + N(omega)-phospho-L-arginine <=> ATP + L-arginine | cytoplasm | - | - | -
L-hydroxyproline reductase (NADP) | 1-pyrroline-3-hydroxy-5-carboxylic acid + 2 H+ + NADPH => NADP(+) + trans-4-hydroxy-L-proline | cytoplasm | - | PRO3 | -
trans-4-hydroxy-L-proline dehydrogenase | NAD + trans-4-hydroxy-L-proline <=> 1-pyrroline-3-hydroxy-5-carboxylic acid + 2 H+ + NADH | cytoplasm | - | PRO3 | -

Subsystem: Arginine and proline metabolism